Other glycan degradation - Arthrobacter sp. YN
KEGG pathway arn00511
Organism: Arthrobacter sp. YN (Prokaryotes > Bacteria > Actinomycetota > Arthrobacter)
The steps and any description are KEGG's general ones. This genome's genes are matched to them by orthology.
Only part of this genome's gene assignments is listed here.
Class: Metabolism > Glycan biosynthesis and metabolism

## Genes
* CGK93_03325: sialidase [K01186; EC 3.2.1.18]
* CGK93_17240: beta-galactosidase [K01190; EC 3.2.1.23]
* CGK93_05300: alpha-mannosidase [K01191; EC 3.2.1.24]
* CGK93_03165: alpha-L-fucosidase [K01206; EC 3.2.1.51]
* CGK93_21175: alpha-L-fucosidase [K01206; EC 3.2.1.51]
* CGK93_04710: beta-N-acetylhexosaminidase [K12373; EC 3.2.1.52]
